# Taurine and hypotaurine metabolism - Shewanella baltica OS223
KEGG pathway sbp00430
Organism: Shewanella baltica OS223 (Prokaryotes > Bacteria > other Gammaproteobacteria > Shewanella)
The steps and any description are KEGG's general ones. This genome's genes are matched to them by orthology.
Class: Metabolism > Metabolism of other amino acids

[Phosphate acetyltransferase-acetate kinase pathway, acetyl-CoA => acetate (module M00579, complete in this genome)]
(1) Acetyl-CoA <=> Acetyl phosphate. Acetyl-CoA + Orthophosphate <=> CoA + Acetyl phosphate (R00230, EC 2.3.1.8). Catalysed by phosphate acetyltransferase: Sbal223_1690.
(2) Acetyl phosphate <=> Acetate. ATP + Acetate <=> ADP + Acetyl phosphate (R00315, EC 2.7.2.1). Catalysed by acetate kinase: Sbal223_1691.

[Further reactions]
  L-Glutamate => 2-Oxoglutarate. L-Glutamate + NAD+ + H2O <=> 2-Oxoglutarate + Ammonia + NADH + H+ (R00243, EC 1.4.1.2). Catalysed by glutamate dehydrogenase: Sbal223_1911.
  Taurine => 5-L-Glutamyl-taurine. (5-L-Glutamyl)-peptide + Taurine <=> Peptide + 5-L-Glutamyl-taurine (R01687, EC 2.3.2.2). Catalysed by gamma-glutamyltranspeptidase / glutathione hydrolase: Sbal223_1727, Sbal223_3632.
  L-Alanine <=> Pyruvate. L-Alanine + NAD+ + H2O <=> Pyruvate + Ammonia + NADH + H+ (R00396, EC 1.4.1.1). Catalysed by alanine dehydrogenase: Sbal223_2189.

[Compounds on the reference map, across all species]
Pyruvate; Acetyl-CoA; L-Glutamate; 2-Oxoglutarate; Acetate; L-Alanine; Acetaldehyde; Sulfite; L-Cysteine; Acetyl phosphate; Taurine; L-Cysteate; Hypotaurine; Sulfoacetaldehyde; 3-Sulfino-L-alanine; Cysteamine; Taurocyamine; N-Phosphotaurocyamine; Taurocholate; 2-Hydroxyethanesulfonate; 5-L-Glutamyl-taurine; Aminoacetaldehyde; Sulfoacetate; Sulfoacetyl-CoA

[Modules complete in this genome]
  Phosphate acetyltransferase-acetate kinase pathway, acetyl-CoA => acetate (M00579)

[Related pathways]
  Cysteine and methionine metabolism; Cyanoamino acid metabolism; Glutathione metabolism; Pyruvate metabolism; Sulfur metabolism
